One subsystem of iMM1415 (pascalaldo/bigg_models_data), a genome-scale metabolic model of Mus musculus: 78 reactions and 12 genes.

1. Acgagbside hs intracellular transport
   Alpha GalNAc globoside (homo sapiens) [cytosol] <=> Alpha GalNAc globoside (homo sapiens) [Golgi apparatus]

2. Blood group intracellular transport
   Type IIIA glycolipid [Golgi apparatus] <=> Type IIIA glycolipid [cytosol]

3. Blood group intracellular transport
   Type IIIAb [Golgi apparatus] <=> Type IIIAb [cytosol]

4. N-acetyl-galactosamine intracellular transport
   N-Acetyl-D-galactosamine [Golgi apparatus] <=> N-Acetyl-D-galactosamine [cytosol]

5. Acgbgbside hs intracellular transport
   Beta GalNAc globoside (homo sapiens) [cytosol] <=> Beta GalNAc globoside (homo sapiens) [Golgi apparatus]

6. Acn13acngalgbside hs intracellular transport
   Sialyl (1,3) sialyl (2,6) galactosylgloboside (homo sapiens) [cytosol] <=> Sialyl (1,3) sialyl (2,6) galactosylgloboside (homo sapiens) [Golgi apparatus]

7. Acn23acngalgbside intracellular transport
   Sialyl (2,3) sialyl (2,6) galactosylgloboside (homo sapiens) [cytosol] <=> Sialyl (2,3) sialyl (2,6) galactosylgloboside (homo sapiens) [Golgi apparatus]

8. Blood group intracellular transport
   3',8'-LD1 [Golgi apparatus] <=> 3',8'-LD1 [cytosol]

9. Acnacngalgbside hs intracellular transport
   Disialyl galactosylgloboside (homo sapiens) [cytosol] <=> Disialyl galactosylgloboside (homo sapiens) [Golgi apparatus]

10. Blood group intracellular transport
   VI3NeuAc-nLc6Cer [Golgi apparatus] <=> VI3NeuAc-nLc6Cer [cytosol]

11. Acetate transport, Golgi apparatus
   Acetate [cytosol] <=> Acetate [Golgi apparatus]

12. Ceramide transport protein
   Ceramide (homo sapiens) [cytosol] <=> Ceramide (homo sapiens) [Golgi apparatus]
   Genes: Cert1

13. Ceramide transport protein
   Glucocerebroside (homo sapiens) [cytosol] <=> Glucocerebroside (homo sapiens) [Golgi apparatus]
   Genes: Cert1

14. Choline phosphate intracellular transport
   Choline phosphate C5H13NO4P [cytosol] <=> Choline phosphate C5H13NO4P [Golgi apparatus]

15. Choline intracellular transport
   Choline C5H14NO [Golgi apparatus] <=> Choline C5H14NO [cytosol]

16. Cholesterol efflux (ATP depedent), golgi
   H2O [cytosol] + ATP C10H12N5O13P3 [cytosol] + Chsterol c [Golgi apparatus] => Chsterol c [cytosol] + ADP C10H12N5O10P2 [cytosol] + Phosphate [cytosol] + H+ [cytosol]
   Genes: Abca1

17. CMP-Sia Golgi transport via CMP antiport
   CMP C9H12N3O8P [Golgi apparatus] + CMP-N-acetylneuraminate [cytosol] <=> CMP C9H12N3O8P [cytosol] + CMP-N-acetylneuraminate [Golgi apparatus]
   Genes: Slc35a1

18. CO2 Golgi transport
   CO2 [cytosol] <=> CO2 [Golgi apparatus]

19. CoA transport in Golgi via diffusion
   CoA [cytosol] <=> CoA [Golgi apparatus]

20. Digalsgalside hs intracellular transport
   Digalactosylceramidesulfate [cytosol] <=> Digalactosylceramidesulfate [Golgi apparatus]

21. Digalside hs intracellular transport
   Digalactosylceramide [cytosol] <=> Digalactosylceramide [Golgi apparatus]

22. F1alpha transport (from golgi to lysosome)
   F1alpha [Golgi apparatus] <=> F1alpha [lysosome]

23. Blood group intracellular transport
   III3Fuc-nLc6Cer [Golgi apparatus] <=> III3Fuc-nLc6Cer [cytosol]

24. Blood group intracellular transport
   Lea glycolipid [Golgi apparatus] <=> Lea glycolipid [cytosol]

25. Blood group intracellular transport
   (Gal)2 (GalNAc)1 (Glc)1 (GlcNAc)1 (LFuc)2 (Cer)1 [Golgi apparatus] <=> (Gal)2 (GalNAc)1 (Glc)1 (GlcNAc)1 (LFuc)2 (Cer)1 [cytosol]

26. Blood group intracellular transport
   IV3-a-NeuAc,III3-a-Fuc-nLc4Cer [Golgi apparatus] <=> IV3-a-NeuAc,III3-a-Fuc-nLc4Cer [cytosol]

27. Blood group intracellular transport
   IV3-a-Neu5Ac,III4-a-Fuc-Lc4Cer [Golgi apparatus] <=> IV3-a-Neu5Ac,III4-a-Fuc-Lc4Cer [cytosol]

28. Blood group intracellular transport
   Ley glycolipid [Golgi apparatus] <=> Ley glycolipid [cytosol]

29. Blood group intracellular transport
   V3Fuc,III3Fuc-nLc6Cer [Golgi apparatus] <=> V3Fuc,III3Fuc-nLc6Cer [cytosol]

30. Blood group intracellular transport
   (Gal)4 (Glc)1 (GlcNAc)3 (LFuc)3 (Cer)1 [Golgi apparatus] <=> (Gal)4 (Glc)1 (GlcNAc)3 (LFuc)3 (Cer)1 [cytosol]

31. Blood group intracellular transport
   (Gal)3 (Glc)1 (GlcNAc)2 (LFuc)3 (Cer)1 [Golgi apparatus] <=> (Gal)3 (Glc)1 (GlcNAc)2 (LFuc)3 (Cer)1 [cytosol]

32. Blood group intracellular transport
   Leb glycolipid [Golgi apparatus] <=> Leb glycolipid [cytosol]

33. Blood group intracellular transport
   Lacto-N-fucopentaosyl III ceramide [Golgi apparatus] <=> Lacto-N-fucopentaosyl III ceramide [cytosol]

34. Blood group intracellular transport
   (Gal)3 (Glc)1 (GlcNAc)1 (LFuc)2 (Cer)1 [Golgi apparatus] <=> (Gal)3 (Glc)1 (GlcNAc)1 (LFuc)2 (Cer)1 [cytosol]

35. Fucgalgbside hs intracellular transport
   Fucosyl galactosylgloboside (homo sapiens) [cytosol] <=> Fucosyl galactosylgloboside (homo sapiens) [Golgi apparatus]

36. Galacglcgalgbside hs intracellular transport
   Gal-GlcNAc-Gal globoside (homo sapiens) [cytosol] <=> Gal-GlcNAc-Gal globoside (homo sapiens) [Golgi apparatus]

37. Blood group intracellular transport
   (Gal)3 (Glc)1 (GlcNAc)1 (LFuc)1 (Cer)1 [Golgi apparatus] <=> (Gal)3 (Glc)1 (GlcNAc)1 (LFuc)1 (Cer)1 [cytosol]

38. Blood group intracellular transport
   (Gal)4 (Glc)1 (GlcNAc)2 (LFuc)1 (Cer)1 [Golgi apparatus] <=> (Gal)4 (Glc)1 (GlcNAc)2 (LFuc)1 (Cer)1 [cytosol]

39. Blood group intracellular transport
   (Gal)6 (Glc)1 (GlcNAc)3 (LFuc)2 (Cer)1 [Golgi apparatus] <=> (Gal)6 (Glc)1 (GlcNAc)3 (LFuc)2 (Cer)1 [cytosol]

40. Galgalgalthcrm hs intracellular transport
   Gal-Gal-Gal-Gal-Gal-Glc-Cer (homo sapiens) [cytosol] <=> Gal-Gal-Gal-Gal-Gal-Glc-Cer (homo sapiens) [Golgi apparatus]

41. Galgluside hs intracellular transport
   Galactosyl glucosyl ceramide [cytosol] <=> Galactosyl glucosyl ceramide [Golgi apparatus]

42. Galactocerebroside intracellular transport
   Galactocerebroside (homo sapiens) [cytosol] <=> Galactocerebroside (homo sapiens) [Golgi apparatus]

43. Gd1b2 hs intracellular transport
   GD1beta (homo sapiens) [cytosol] <=> GD1beta (homo sapiens) [Golgi apparatus]

44. Gd1c hs  intracellular transport
   GD1c (homo sapiens) [cytosol] <=> GD1c (homo sapiens) [Golgi apparatus]

45. GDP intracellular transport
   GDP C10H12N5O11P2 [cytosol] <=> GDP C10H12N5O11P2 [Golgi apparatus]

46. Glucose transport, Golgi apparatus
   D-Glucose [cytosol] <=> D-Glucose [Golgi apparatus]
   Genes: Slc2a1

47. Gp1calpha hs intracellular transport
   GP1c alpha (homo sapiens) [cytosol] <=> GP1c alpha (homo sapiens) [Golgi apparatus]

48. Gp1c hs intracellular transport
   GP1c (homo sapiens) [cytosol] <=> GP1c (homo sapiens) [Golgi apparatus]

49. Gq1balpha hs intracellular transport
   GQ1balpha (homo sapiens) [cytosol] <=> GQ1balpha (homo sapiens) [Golgi apparatus]

50. Gq1b hs intracellular transport
   GQ1b (homo sapiens) [cytosol] <=> GQ1b (homo sapiens) [Golgi apparatus]

51. Gt1a hs intracellular transport
   GT1a (homo sapiens) [cytosol] <=> GT1a (homo sapiens) [Golgi apparatus]

52. H2O transport, Golgi apparatus
   H2O [cytosol] <=> H2O [Golgi apparatus]

53. Proton transport, Golgi
   H+ [Golgi apparatus] <=> H+ [cytosol]

54. Potassium transport  via proton antiport
   H+ [Golgi apparatus] + Potassium [cytosol] <=> Potassium [Golgi apparatus] + H+ [cytosol]
   Genes: (Slc9a7) or (Slc9a8)

55. Mannose efflux from Golgi apparatus
   D-Mannose [Golgi apparatus] => D-Mannose [cytosol]

56. Sodium proton antiporter (H:NA is 1:1)
   H+ [Golgi apparatus] + Sodium [cytosol] <=> Sodium [Golgi apparatus] + H+ [cytosol]
   Genes: (Slc9a7) or (Slc9a8)

57. Oagd3 hs intracellular transport
   9-O-Acetylated GD3 (homo sapiens) [cytosol] <=> 9-O-Acetylated GD3 (homo sapiens) [Golgi apparatus]

58. Oagt3 hs intracellular transport
   9-O-Acetylated GT3 (homo sapiens) [cytosol] <=> 9-O-Acetylated GT3 (homo sapiens) [Golgi apparatus]

59. 3'-Phosphoadenylyl sufate Golgi transport
   3'-Phosphoadenylyl sulfate [cytosol] <=> 3'-Phosphoadenylyl sulfate [Golgi apparatus]
   Genes: Slc35b2

60. Adenosine 3',5'-bisphosphate Golgi transport
   Adenosine 3',5'-bisphosphate [Golgi apparatus] => Adenosine 3',5'-bisphosphate [cytosol]

61. Phosphatidate scramblase
   Phosphatidic acid (homo sapiens) [cytosol] <=> Phosphatidic acid (homo sapiens) [Golgi apparatus]

62. Phosphatidylcholine scramblase
   Phosphatidylcholine (homo sapiens) [cytosol] <=> Phosphatidylcholine (homo sapiens) [Golgi apparatus]

63. Phosphatidylethanolamine scramblase
   Phosphatidylethanolamine (homo sapiens) [cytosol] <=> Phosphatidylethanolamine (homo sapiens) [Golgi apparatus]

64. Phosphate transport, Golgi apparatus
   Phosphate [Golgi apparatus] => Phosphate [cytosol]

65. Phosphatidylserine scramblase
   Phosphatidylserine (homo sapiens) [cytosol] <=> Phosphatidylserine (homo sapiens) [Golgi apparatus]

66. Sgalside hs intracellular transport
   Sulfatide galactocerebroside (homo sapiens) [cytosol] <=> Sulfatide galactocerebroside (homo sapiens) [Golgi apparatus]

67. Sphingomyelin intracellular transport
   Sphingomyelin (homo sapiens) [cytosol] <=> Sphingomyelin (homo sapiens) [Golgi apparatus]

68. Ser/Thrtg
   Ser/Thr [Golgi apparatus] <=> Ser/Thr [lysosome]

69. UDPgalactose transport  Golgi apparatus
   UDPgalactose [cytosol] => UDPgalactose [Golgi apparatus]

70. UDP-Gal Golgi transport via CMP antiport
   UMP C9H11N2O9P [Golgi apparatus] + UDPgalactose [cytosol] <=> UMP C9H11N2O9P [cytosol] + UDPgalactose [Golgi apparatus]
   Genes: Slc35a2

71. UDPGlcA Golgi transport via UMP antiport
   UDP-D-glucuronate [Golgi apparatus] + UMP C9H11N2O9P [cytosol] <=> UDP-D-glucuronate [cytosol] + UMP C9H11N2O9P [Golgi apparatus]

72. UDP-Glc Golgi transport via CMP antiport
   UDPglucose [cytosol] + UMP C9H11N2O9P [Golgi apparatus] <=> UDPglucose [Golgi apparatus] + UMP C9H11N2O9P [cytosol]
   Genes: (Slc35a3) or (Slc35b4) or (Slc35d2)

73. UDP-Xyl Golgi transport via CMP antiport
   UMP C9H11N2O9P [Golgi apparatus] + UDP-D-xylose [cytosol] <=> UMP C9H11N2O9P [cytosol] + UDP-D-xylose [Golgi apparatus]
   Genes: Slc35b4

74. UDP-GalNAc Golgi transport via CMP antiport
   UMP C9H11N2O9P [Golgi apparatus] + UDP-N-acetyl-D-galactosamine [cytosol] <=> UMP C9H11N2O9P [cytosol] + UDP-N-acetyl-D-galactosamine [Golgi apparatus]
   Genes: Slc35a2

75. UDP-GlcNAc Golgi transport via CMP antiport
   UMP C9H11N2O9P [Golgi apparatus] + UDP-N-acetyl-D-glucosamine [cytosol] <=> UMP C9H11N2O9P [cytosol] + UDP-N-acetyl-D-glucosamine [Golgi apparatus]
   Genes: Slc35d2

76. Xyl-L-Ser (protein) transport from endoplasmic reticulum to Golgi apparatus
   Xyl-L-Ser (protein) [endoplasmic reticulum] => Xyl-L-Ser (protein) [Golgi apparatus]

77. GDPFuc Golgi transport via CMP antiport
   GDP-L-fucose [cytosol] + GMP C10H12N5O8P [Golgi apparatus] <=> GDP-L-fucose [Golgi apparatus] + GMP C10H12N5O8P [cytosol]
   Genes: Slc35c1

78. GMP transport (Golgi)
   GMP C10H12N5O8P [cytosol] <=> GMP C10H12N5O8P [Golgi apparatus]

Genes: Cert1, Abca1, Slc35a1, Slc35c1, Slc2a1, Slc9a7, Slc9a8, Slc35b2, Slc35a2, Slc35a3, Slc35b4, Slc35d2

Subsystem: Transport, Golgi Apparatus